One subsystem of EMBL GEMs Christensenella massiliensis Marseille P2438, a genome-scale metabolic model of Christensenella massiliensis Marseille P2438: 3 reactions and 1 gene.
The model file names no subsystems; reactions are grouped by the subsystem or pathway that their identifiers have in BiGG, VMH, KEGG or MetaCyc, so a group may be only a fragment of its pathway.

1. Dihydropyrimidinase (5,6-dihydrouracil), EC 3.5.2.2
   5,6-dihydrouracil + H2O -> H+ + N-Carbamoyl-beta-alanine  (cytosol)
   Genes: WP_079546166.1

2. B-ureidopropionase, EC 3.5.1.6
   2 H+ + H2O + N-Carbamoyl-beta-alanine -> Beta-Alanine + CO2 + Ammonium  (cytosol)

3. Dihydrouracil dehydrogenase (NADP), EC 1.3.1.2
   5,6-dihydrouracil + NADP+ <-> H+ + NADPH + Uracil  (cytosol)

Subsystem: Pyrimidine catabolism